. (ModelSEED/MicrobiomeNotebooks): Purine metabolism
Organism: Adlercreutzia equolifaciens DSM 19450
59 reactions and 39 genes.
The model file names no subsystems; reactions are grouped by the subsystem or pathway that their identifiers have in BiGG, VMH, KEGG or MetaCyc, so a group may be only a fragment of its pathway.

1. XTP pyrophosphohydrolase, EC 3.6.1.-, 3.6.1.19, 3.6.1.66
   H2O + XTP → PPi + 2 H+ + XMP  (cytosol)
   Genes: JACNIE_06880

2. Xanthosine-5'-phosphate:L-glutamine amido-ligase (AMP-forming), EC 6.3.5.2
   H2O + ATP + L-Glutamine + XMP → PPi + AMP + L-Glutamate + 3 H+ + GMP  (cytosol)
   Genes: JACNIE_09060 or JACNIE_09060 or JACNIE_10570

3. Guanosine 5'-monophosphate phosphohydrolase, EC 3.1.3.5
   H2O + GMP → Phosphate + Guanosine  (cytosol)
   Genes: JACNIE_02260 or JACNIE_09220

4. guanosine:phosphate alpha-D-ribosyltransferase, EC 2.4.2.1, 2.4.2.15
   Phosphate + Guanosine ⇌ Guanine + Ribose 1-phosphate  (cytosol)
   Genes: JACNIE_05805

5. GMP:diphosphate 5-phospho-alpha-D-ribosyltransferase, EC 2.4.2.22, 2.4.2.7, 2.4.2.8
   PRPP + Guanine → PPi + H+ + GMP  (cytosol)
   Genes: JACNIE_08360

6. ATP:GMP phosphotransferase, EC 2.7.4.8
   ATP + H+ + GMP ⇌ ADP + GDP  (cytosol)
   Genes: JACNIE_05610

7. Deoxyguanosine:orthophosphate ribosyltransferase, EC 2.4.2.1, 2.4.2.4
   Phosphate + Deoxyguanosine ⇌ Guanine + deoxyribose-1-phosphate  (cytosol)
   Genes: JACNIE_05805

8. Deoxyadenosine:orthophosphate ribosyltransferase, EC 2.4.2.1
   Phosphate + Deoxyadenosine ⇌ Adenine + deoxyribose-1-phosphate  (cytosol)
   Genes: JACNIE_05805

9. Adenine aminohydrolase, EC 3.5.4.2
   H2O + H+ + Adenine → NH3 + HYXN  (cytosol)
   Genes: JACNIE_08510

10. IMP:diphosphate phospho-D-ribosyltransferase, EC 2.4.2.8
   PRPP + HYXN → PPi + H+ + IMP  (cytosol)
   Genes: JACNIE_08360

11. IMP:L-aspartate ligase (GDP-forming), EC 6.3.4.4
   GTP + L-Aspartate + IMP → Phosphate + GDP + 2 H+ + Adenylosuccinate  (cytosol)
   Genes: JACNIE_00110

12. N6-(1,2-dicarboxyethyl)AMP AMP-lyase (fumarate-forming), EC 4.3.2.2
   Adenylosuccinate ⇌ AMP + Fumarate  (cytosol)
   Genes: JACNIE_10305 or JACNIE_10305

13. 1-(5'-Phosphoribosyl)-5-amino-4-(N-succinocarboxamide)-imidazole AMP-lyase, EC 4.3.2.2
   SAICAR ⇌ H+ + Fumarate + AICAR  (cytosol)
   Genes: JACNIE_10305

14. 1-(5'-Phosphoribosyl)-5-amino-4-imidazolecarboxamide:pyrophosphate phosphoribosyltransferase, EC 2.4.2.7
   PPi + H+ + AICAR ⇌ PRPP + 5-Amino-4-imidazolecarboxyamide  (cytosol)
   Genes: JACNIE_08830

15. AMP:diphosphate phospho-D-ribosyltransferase, EC 2.4.2.7, 2.4.2.8
   PRPP + Adenine → PPi + AMP + H+  (cytosol)
   Genes: JACNIE_08830

16. 5-phosphoribosylamine:diphosphate phospho-alpha-D-ribosyltransferase (glutamate-amidating), EC 2.4.2.14
   H2O + L-Glutamine + PRPP → PPi + L-Glutamate + H+ + 5-Phosphoribosylamine  (cytosol)
   Genes: JACNIE_01285 or JACNIE_10985

17. 5-Phospho-D-ribosylamine:glycine ligase (ADP-forming), EC 6.3.4.13
   ATP + Glycine + 5-Phosphoribosylamine → ADP + Phosphate + H+ + GAR  (cytosol)
   Genes: JACNIE_00115

18. 10-Formyltetrahydrofolate:5'-phosphoribosylglycinamide formyltransferase, EC 2.1.2.2
   10-Formyltetrahydrofolate + GAR ⇌ H+ + Tetrahydrofolate + N-Formyl-GAR  (cytosol)
   Genes: JACNIE_01295

19. 10-Formyltetrahydrofolate:5'-phosphoribosyl-5-amino-4-imidazolecarboxamide formyltransferase, EC 2.1.2.3
   10-Formyltetrahydrofolate + AICAR ⇌ Tetrahydrofolate + FAICAR  (cytosol)
   Genes: JACNIE_01310

20. IMP 1,2-hydrolase (decyclizing), EC 2.1.2.3, 3.5.4.10
   H2O + IMP ⇌ FAICAR  (cytosol)
   Genes: JACNIE_01305

21. 5'-Phosphoribosylformylglycinamide:L-glutamine amido-ligase (ADP-forming), EC 6.3.5.3
   H2O + ATP + L-Glutamine + N-Formyl-GAR → ADP + Phosphate + L-Glutamate + H+ + 5'-Phosphoribosylformylglycinamidine  (cytosol)
   Genes: JACNIE_10250 and JACNIE_10250

22. 2-(Formamido)-N1-(5-phosphoribosyl)acetamidine cyclo-ligase (ADP-forming), EC 6.3.3.1
   ATP + 5'-Phosphoribosylformylglycinamidine → ADP + Phosphate + H+ + AIR  (cytosol)
   Genes: JACNIE_01290

23. XMP:pyrophosphate phosphoribosyltransferase, EC 2.4.2.22, 2.4.2.8
   PRPP + XAN → PPi + H+ + XMP  (cytosol)
   Genes: JACNIE_08110

24. Xanthosine 5'-phosphate phosphohydrolase, EC 3.1.3.5
   H2O + XMP → Phosphate + Xanthosine  (cytosol)
   Genes: JACNIE_02260 or JACNIE_09220

25. Xanthosine:orthophosphate ribosyltransferase, EC 2.4.2.-, 2.4.2.1
   Phosphate + Xanthosine ⇌ XAN + Ribose 1-phosphate  (cytosol)
   Genes: JACNIE_05805

26. inosine:phosphate alpha-D-ribosyltransferase, EC 2.4.2.1, 2.4.2.15
   Phosphate + Inosine ⇌ HYXN + Ribose 1-phosphate  (cytosol)
   Genes: JACNIE_05805

27. Deoxyinosine:orthophosphate ribosyltransferase, EC 2.4.2.1, 2.4.2.4
   Phosphate + Deoxyinosine ⇌ HYXN + deoxyribose-1-phosphate  (cytosol)
   Genes: JACNIE_05805

28. Adenosine:phosphate alpha-D-ribosyltransferase, EC 2.4.2.1
   Phosphate + Adenosine ⇌ Adenine + Ribose 1-phosphate  (cytosol)
   Genes: JACNIE_05805

29. IMP:NAD+ oxidoreductase, EC 1.1.1.205
   H2O + NAD + IMP ⇌ NADH + H+ + XMP  (cytosol)
   Genes: JACNIE_09575

30. Inosine 5'-monophosphate phosphohydrolase, EC 3.1.3.5, 3.1.3.99
   H2O + IMP → Phosphate + Inosine  (cytosol)
   Genes: JACNIE_02260 or JACNIE_09220

31. guanosine-3',5'-bis(diphosphate) 3'-diphosphohydrolase, EC 3.1.7.2
   H2O + Guanosine 3',5'-bis(diphosphate) → PPi + GDP  (cytosol)
   Genes: JACNIE_07840

32. ATP:AMP phosphotransferase, EC 2.7.4.3
   ATP + AMP + H+ ⇌ 2 ADP  (cytosol)
   Genes: JACNIE_07525

33. 2'-Deoxyguanosine 5'-triphosphate:oxydized-thioredoxin 2'-oxidoreductase, EC 1.17.4.2
   GTP + trdrd → H2O + dGTP + trdox  (cytosol)
   Genes: JACNIE_01675 or JACNIE_11310

34. dGTP triphosphohydrolase, EC 3.1.5.1
   H2O + dGTP ⇌ Deoxyguanosine + Triphosphate  (cytosol)
   Genes: JACNIE_08810

35. ATP:dGDP phosphotransferase, EC 2.7.4.6
   ATP + dGDP ⇌ ADP + dGTP  (cytosol)
   Genes: JACNIE_04465

36. 2'-Deoxyguanosine 5'-triphosphate diphosphohydrolase, EC 3.6.1.-, 3.6.1.19
   H2O + dGTP → PPi + 2 H+ + dGMP  (cytosol)
   Genes: JACNIE_01925

37. 2'-Deoxyguanosine 5'-monophosphate phosphohydrolase, EC 3.1.3.5
   H2O + dGMP → Phosphate + Deoxyguanosine  (cytosol)
   Genes: JACNIE_02260 or JACNIE_09220

38. ATP:(d)GMP phosphotransferase, EC 2.7.4.12, 2.7.4.8
   ATP + H+ + dGMP ⇌ ADP + dGDP  (cytosol)
   Genes: JACNIE_05610

39. ATP:GDP phosphotransferase, EC 2.7.4.6
   ATP + GDP ⇌ ADP + GTP  (cytosol)
   Genes: JACNIE_04465

40. 5-carboxyamino-1-(5-phospho-D-ribosyl)imidazole carboxymutase, EC 5.4.99.18
   5-phosphoribosyl-5-carboxyaminoimidazole ⇌ 5'-Phosphoribosyl-4-carboxy-5-aminoimidazole  (cytosol)
   Genes: JACNIE_11105

41. 1-(5-Phosphoribosyl)-5-amino-4-carboxyimidazole:L-aspartate ligase (ADP-forming), EC 6.3.2.6
   ATP + L-Aspartate + 5'-Phosphoribosyl-4-carboxy-5-aminoimidazole → ADP + Phosphate + H+ + SAICAR  (cytosol)
   Genes: JACNIE_10260

42. ATP:IDP phosphotransferase, EC 2.7.4.6
   ATP + IDP ⇌ ADP + ITP  (cytosol)
   Genes: JACNIE_04465

43. Inosine 5'-triphosphate pyrophosphohydrolase, EC 3.6.1.-, 3.6.1.19, 3.6.1.8
   H2O + ITP → PPi + 2 H+ + IMP  (cytosol)
   Genes: JACNIE_06880

44. GTP diphosphate-lyase (cyclizing; 3',5'-cyclic-GMP-forming), EC 4.6.1.1, 4.6.1.2
   GTP → PPi + H+ + cGMP  (cytosol)
   Genes: JACNIE_10315

45. ATP:GTP 3'-diphosphotransferase, EC 2.7.6.5
   ATP + GTP → AMP + 2 H+ + Guanosine 5'-triphosphate,3'-diphosphate  (cytosol)
   Genes: JACNIE_07840 or JACNIE_01415

46. ATP:dAMP phosphotransferase, EC 2.7.4.11, 2.7.4.3
   ATP + H+ + dAMP ⇌ ADP + dADP  (cytosol)
   Genes: JACNIE_07525

47. ATP:dADP phosphotransferase, EC 2.7.4.6
   ATP + dADP ⇌ ADP + dATP  (cytosol)
   Genes: JACNIE_04465

48. GTP phosphohydrolase (vesicle-releasing), EC 3.6.1.15, 3.6.1.5, 3.6.5.1
   H2O + GTP → Phosphate + GDP + H+  (cytosol)
   Genes: JACNIE_10225

49. 2'-Deoxyadenosine 5'-monophosphate phosphohydrolase, EC 3.1.3.5
   H2O + dAMP → Phosphate + Deoxyadenosine  (cytosol)
   Genes: JACNIE_02260 or JACNIE_09220

50. GTP diphosphohydrolase (diphosphate-forming), EC 3.6.1.19, 3.6.1.8
   H2O + GTP → PPi + 2 H+ + GMP  (cytosol)
   Genes: JACNIE_01925

51. 2'-Deoxyguanosine 5'-diphosphate:oxidized-thioredoxin 2'-oxidoreductase, EC 1.17.4.1
   GDP + trdrd → H2O + dGDP + trdox  (cytosol)
   Genes: JACNIE_05850 or JACNIE_08420 or JACNIE_10555

52. ATP:carbamate phosphotransferase, EC 2.7.2.2
   ATP + CO2 + NH3 ⇌ ADP + 2 H+ + Carbamoylphosphate  (cytosol)
   Genes: JACNIE_01955 or JACNIE_08850

53. ATP diphosphohydrolase (diphosphate-forming), EC 3.6.1.8
   H2O + ATP → PPi + AMP + 2 H+  (cytosol)
   Genes: JACNIE_01925

54. ATP:dIDP phosphotransferase, EC 2.7.4.6
   ATP + dIDP ⇌ ADP + dITP  (cytosol)
   Genes: JACNIE_04465

55. 2'-Deoxyinosine-5'-triphosphate pyrophosphohydrolase, EC 3.6.1.-, 3.6.1.19
   H2O + dITP → PPi + 2 H+ + dIMP  (cytosol)
   Genes: JACNIE_06880

56. 2'-Deoxyadenosine 5'-triphosphate:oxydized-thioredoxin 2'-oxidoreductase, EC 1.17.4.2
   ATP + trdrd → H2O + dATP + trdox  (cytosol)
   Genes: JACNIE_01675 or JACNIE_11310

57. rxn04457
   5-Hydroxy-2-oxo-4-ureido-2,5-dihydro-1H-imidazole-5-carboxylate → CO2 + (R)-Allantoin  (cytosol)

58. ATP hydrolysis, EC 3.6.1.15, 3.6.1.3, 3.6.1.5
   ATP + H2O → ADP + Phosphate + H+  (cytosol)

59. 3'-phosphoadenylyl-sulfate sulfohydrolase, EC 3.6.1.9, 3.6.2.2
   Adenosine 3-5-bisphosphate + Sulfate + 2 H+ → H2O + 3-phosphoadenylylsulfate  (cytosol)

Genes: JACNIE_08360, JACNIE_05805, JACNIE_10305, JACNIE_08830, JACNIE_06880, JACNIE_07840, JACNIE_07525, JACNIE_08510, JACNIE_02260, JACNIE_09220, JACNIE_09060, JACNIE_10570, JACNIE_01675, JACNIE_11310, JACNIE_01285, JACNIE_10985, JACNIE_04465, JACNIE_00110, JACNIE_08810, JACNIE_05610, JACNIE_10260, JACNIE_08110, JACNIE_01305, JACNIE_11105, JACNIE_00115, JACNIE_10315, JACNIE_01415, JACNIE_01290, JACNIE_01310, JACNIE_09575, JACNIE_10225, JACNIE_01925, JACNIE_10250, JACNIE_05850, JACNIE_08420, JACNIE_10555, JACNIE_01955, JACNIE_08850, JACNIE_01295